1261059.4 (emmamglass/bacterialvaginosis_interactions): Valine, leucine and isoleucine biosynthesis
Organism: Gardnerella pickettii JCP7659
3 reactions and 3 genes.
The model file names no subsystems; reactions are grouped by the subsystem or pathway that their identifiers have in BiGG, VMH, KEGG or MetaCyc, so a group may be only a fragment of its pathway.
Gene identifiers with a prefix, such as gvg:HMPREF0421_20896, appear to be sequence matches in KEGG and can belong to other species.

1. Acetolactate Synthase, EC 2.2.1.6
   Pyruvate + H+ + 2-Oxobutyrate <-> CO2 + 2-Aceto-2-hydroxybutanoate  (cytosol)
   Genes: gvg:HMPREF0421_20896

2. (S)-2-acetolactate pyruvate-lyase (carboxylating), EC 2.2.1.6, 4.1.3.18
   2 Pyruvate + H+ -> CO2 + (2S)-2-hydroxy-2-methyl-3-oxobutanoate  (cytosol)
   Genes: gvg:HMPREF0421_20896

3. Valine--Pyruvate Aminotransferase, EC 2.6.1.66
   L-Valine + Pyruvate <-> 3-Methyl-2-oxobutanoate + L-Alanine  (cytosol)
   Genes: gvg:HMPREF0421_20798 or gva:HMPREF0424_1311

Genes: gvg:HMPREF0421_20896, gvg:HMPREF0421_20798, gva:HMPREF0424_1311